One subsystem of Lactobacillus delbrueckii subsp. bulgaricus strain Lb1-GS-1 (Tjmoutinho/Lactobacillus), a genome-scale metabolic model of Lactobacillus delbrueckii subsp. bulgaricus: 5 reactions and 2 genes.
The model file names no subsystems; reactions are grouped by the subsystem or pathway that their identifiers have in BiGG, VMH, KEGG or MetaCyc, so a group may be only a fragment of its pathway.

1. 5-Hydroxykynurenamine decarboxy-lyase, EC 4.1.1.28
   CO2 + 5-Hydroxykynurenamine ⇌ H+ + 5-Hydroxykynurenine  (cytosol)
   Genes: 1585_._18_._peg_._1425

2. L-Tryptophan decarboxy-lyase, EC 4.1.1.105, 4.1.1.28
   L-Tryptophan + H+ → CO2 + Tryptamine  (cytosol)
   Genes: 1585_._18_._peg_._1425

3. rxn03366, EC 1.2.1.-
   H2O + NADP + 5-(2'-Formylethyl)-4,6-dihydroxypicolinate ⇌ NADPH + 2 H+ + 5-(2'-Carboxyethyl)-4,6-dihydroxypicolinate  (cytosol)
   Genes: 1585_._18_._peg_._1075

4. rxn03365, EC 1.2.1.-
   H2O + NAD + 5-(2'-Formylethyl)-4,6-dihydroxypicolinate ⇌ NADH + 2 H+ + 5-(2'-Carboxyethyl)-4,6-dihydroxypicolinate  (cytosol)
   Genes: 1585_._18_._peg_._1075

5. 5-Hydroxy-L-tryptophan decarboxy-lyase, EC 4.1.1.28
   H+ + 5-Hydroxy-L-tryptophan ⇌ CO2 + Serotonin  (cytosol)
   Genes: 1585_._18_._peg_._1425

Genes: 1585_._18_._peg_._1425, 1585_._18_._peg_._1075

Subsystem: Tryptophan metabolism